L-arginine biosynthesis III (via N-acetyl-L-citrulline) in an organism or community that the file does not name
Subsystem of filtered-Reactions.tbl (DriesClose/Validation-PaRMMoSaHN), a genome-scale metabolic model of an organism or community that the file does not name. It holds 8 reactions and 8 genes.

- H2O + 2 ATP + L-Glutamine + H2CO3 → Phosphate + 2 H+ + 2 ADP + L-Glutamate + Carbamoylphosphate in the cytosol. hydrogen-carbonate:L-glutamine amido-ligase (ADP-forming, carbamate-phosphorylating) (EC 6.3.5.5, 2.7.2.9), encoded by EABAIN_07310 and EABAIN_08630. KEGG R00575; MetaNetX MNXR96485.
- L-Glutamate + Acetyl-CoA → H+ + CoA + N-Acetyl-L-glutamate in the cytosol. Acetyl-CoA:L-glutamate N-acetyltransferase (EC 2.3.1.1), encoded by EABAIN_04315. KEGG R00259; MetaNetX MNXR95259.
- ATP + N-Acetyl-L-glutamate ⇌ ADP + n-acetylglutamyl-phosphate in the cytosol. ATP:N-acetyl-L-glutamate 5-phosphotransferase (EC 2.7.2.8), encoded by EABAIN_04325. KEGG R02649; MetaNetX MNXR95256.
- Phosphate + NADP + 2-Acetamido-5-oxopentanoate ⇌ H+ + NADPH + n-acetylglutamyl-phosphate in the cytosol. N-acetyl-L-glutamate-5-semialdehyde:NADP+ 5-oxidoreductase (phosphrylating) (EC 1.2.1.38), encoded by EABAIN_04310. KEGG R03443; MetaNetX MNXR95530.
- 2-Oxoglutarate + N-Acetylornithine ⇌ L-Glutamate + 2-Acetamido-5-oxopentanoate in the cytosol. N2-Acetyl-L-ornithine:2-oxoglutarate aminotransferase (EC 2.6.1.11, 2.6.1.69), encoded by EABAIN_04320. KEGG R02283; MetaNetX MNXR95388.
- ATP + Citrulline + L-Aspartate → PPi + 2 H+ + AMP + L-Argininosuccinate in the cytosol. L-Citrulline:L-aspartate ligase (AMP-forming) (EC 6.3.4.5), encoded by EABAIN_00530. MetaNetX MNXR95949.
- L-Argininosuccinate ⇌ L-Arginine + Fumarate in the cytosol. 2-(Nomega-L-arginino)succinate arginine-lyase (fumarate-forming) (EC 4.3.2.1), encoded by EABAIN_00535. MetaNetX MNXR95948.
- 2 ATP + NH3 + H2CO3 → Phosphate + 2 H+ + 2 ADP + Carbamoylphosphate in the cytosol. rxn07456 (EC 6.3.5.5, 2.7.2.9), encoded by EABAIN_07310 and EABAIN_08630. KEGG R07641; MetaNetX MNXR96486.